Reactions with no subsystem in Rhizobium sp. (strain NGR234) (part 2 of 7)
Subsystem of Path2Models BMID000000141777, a genome-scale metabolic model of Rhizobium sp. (strain NGR234). It holds 954 reactions and 922 genes.

126. MNXR20971_i, EC 1.3.1.10
   H(+) + a trans-Δ3-cis-Δ9-hexadecenoyl-[acp] + NADPH <-> NADP(+) + a palmitoleoyl-[acp]  (intracellular)

127. MNXR37224_i, EC 2.3.1.-
   (KDO)2-(palmitoleoyl)-lipid IVA + holo-[acyl-carrier protein] <-> a palmitoleoyl-[acp] + (KDO)2-lipid IVA  (intracellular)

128. MNXR37888_i, EC 3.1.2.14
   H2O + a palmitoleoyl-[acp] <-> H(+) + holo-[acyl-carrier protein] + palmitoleate  (intracellular)

129. MNXR37887_i, EC 3.1.2.14
   H2O + a palmitoyl-[acp] <-> H(+) + palmitate + holo-[acyl-carrier protein]  (intracellular)

130. MNXR64020_i, EC 2.3.1.41
   a cis-delta11-3-oxo-C30:1-[acp] + CO(2) + holo-[acyl-carrier protein] <-> a cis-delta9-C28:1-[acp] + a malonyl-[acp]  (intracellular)
   Genes: MetaCyc_GBYN_970_MONOMER or MetaCyc_GBYN_1801_MONOMER or MetaCyc_GBYN_2503_MONOMER or MetaCyc_GBYN_4561_MONOMER

131. MNXR64045_i, EC 2.3.1.41
   a cis-delta5-C24:1-[acp] + a malonyl-[acp] <-> a cis-delta7-3-oxo-C26:1-[acp] + CO(2) + holo-[acyl-carrier protein]  (intracellular)
   Genes: MetaCyc_GBYN_970_MONOMER or MetaCyc_GBYN_1801_MONOMER or MetaCyc_GBYN_2503_MONOMER or MetaCyc_GBYN_4561_MONOMER

132. MNXR64052_i, EC 1.1.1.100
   H(+) + a cis-delta7-3-oxo-C26:1-[acp] + NADPH <-> a cis-delta7-3-hydroxyC26:1-[acp] + NADP(+)  (intracellular)
   Genes: MetaCyc_GBYN_3426_MONOMER

133. MNXR20331_i, EC 1.3.1.10
   H(+) + a trans-2-enoyl-[acyl-carrier protein] + NADPH <-> NADP(+) + a 2,3,4-saturated fatty acyl-[acp]  (intracellular)

134. MNXR20330_i, EC 1.3.1.9
   H(+) + NADH(2-) + a trans-2-enoyl-[acyl-carrier protein] <-> a 2,3,4-saturated fatty acyl-[acp] + NAD(+)  (intracellular)
   Genes: MetaCyc_GBYN_516_MONOMER or MetaCyc_GBYN_3559_MONOMER or MetaCyc_GBYN_5058_MONOMER

135. MNXR36837_i, EC 2.3.1.41
   CO(2) + a 3-oxoacyl-[acp] + holo-[acyl-carrier protein] <-> a 2,3,4-saturated fatty acyl-[acp] + a malonyl-[acp]  (intracellular)
   Genes: MetaCyc_GBYN_4185_MONOMER or MetaCyc_GBYN_891_MONOMER or MetaCyc_GBYN_1802_MONOMER or MetaCyc_GBYN_3560_MONOMER or MetaCyc_GBYN_970_MONOMER or MetaCyc_GBYN_1801_MONOMER or MetaCyc_GBYN_2503_MONOMER or MetaCyc_GBYN_4561_MONOMER

136. MNXR63931_i, EC 2.3.1.51
   a 1,2-diacylglycerol-3-phosphate + holo-[acyl-carrier protein] <-> 1-acyl-sn-glycerol 3-phosphate + a 2,3,4-saturated fatty acyl-[acp]  (intracellular)
   Genes: MetaCyc_GBYN_2696_MONOMER

137. acyl-ACP:sn-glycerol-3-phosphate 1-O-acyltransferase (MNXR61130_i), EC 2.3.1.15
   sn-glycerol 3-phosphate(2-) + acyl-[acyl-carrier protein] <-> 1-acyl-sn-glycerol 3-phosphate + holo-[acyl-carrier protein]  (intracellular)
   Genes: MetaCyc_GBYN_969_MONOMER or MetaCyc_GBYN_1086_MONOMER

138. acyl-ACP:1-acyl-sn-glycerol-3-phosphate 2-O-acyltransferase (MNXR61131_i), EC 2.3.1.51
   a 1,2-diacylglycerol-3-phosphate + holo-[acyl-carrier protein] <-> 1-acyl-sn-glycerol 3-phosphate + acyl-[acyl-carrier protein]  (intracellular)
   Genes: MetaCyc_GBYN_40_MONOMER or MetaCyc_GBYN_122_MONOMER or MetaCyc_GBYN_2696_MONOMER

139. acyl-[acyl-carrier-protein]:NAD+ oxidoreductase (MNXR56671_i), EC 1.3.1.9
   H(+) + NADH(2-) + a trans-2-enoyl-[acyl-carrier protein] <-> NAD(+) + acyl-[acyl-carrier protein]  (intracellular)
   Genes: MetaCyc_GBYN_516_MONOMER or MetaCyc_GBYN_3559_MONOMER or MetaCyc_GBYN_5058_MONOMER

140. MNXR61508_i, EC 2.3.1.41
   CO(2) + a 3-oxoacyl-[acp] + holo-[acyl-carrier protein] <-> a malonyl-[acp] + acyl-[acyl-carrier protein]  (intracellular)
   Genes: MetaCyc_GBYN_208_MONOMER or MetaCyc_GBYN_970_MONOMER or MetaCyc_GBYN_1801_MONOMER or MetaCyc_GBYN_2503_MONOMER or MetaCyc_GBYN_4561_MONOMER

141. MNXR64034_i, EC 2.3.1.41
   a cis-delta11-C30:1-[acp] + a malonyl-[acp] <-> a cis-delta13-3-oxo-C32:1-[acp] + CO(2) + holo-[acyl-carrier protein]  (intracellular)
   Genes: MetaCyc_GBYN_970_MONOMER or MetaCyc_GBYN_1801_MONOMER or MetaCyc_GBYN_2503_MONOMER or MetaCyc_GBYN_4561_MONOMER

142. MNXR64039_i, EC 1.1.1.100
   H(+) + a cis-delta13-3-oxo-C32:1-[acp] + NADPH <-> a cis-delta13-3-hydroxyC32:1-[acp] + NADP(+)  (intracellular)
   Genes: MetaCyc_GBYN_3426_MONOMER

143. MNXR23894_i
   H(+) + a cis-vaccen-2-enoyl-[acp] + NADPH <-> a cis-vaccenoyl-[acp] + NADP(+)  (intracellular)

144. MNXR37890_i, EC 3.1.2.14
   H(+) + cis-vaccenate + holo-[acyl-carrier protein] <-> a cis-vaccenoyl-[acp] + H2O  (intracellular)

145. MNXR37828_i, EC 1.14.13.-
   3 H(+) + NADP(+) + divinyl protochlorophyllide a <-> NADPH + 131-oxo-magnesium-protoporphyrin IX 13-monomethyl ester  (intracellular)

146. MNXR37827_i, EC 1.14.13.-
   3 H(+) + NADP(+) + 131-oxo-magnesium-protoporphyrin IX 13-monomethyl ester <-> NADPH + 131-hydroxy-magnesium-protoporphyrin IX 13-monomethyl ester  (intracellular)

147. MNXR52397_i, EC 1.14.13.-
   H2O + NADPH + magnesium-protoporphyrin IX 13-monomethyl ester <-> 3 H(+) + NADP(+) + 131-hydroxy-magnesium-protoporphyrin IX 13-monomethyl ester  (intracellular)

148. MNXR62894_i, EC 1.1.1.36
   H(+) + 3-oxo-fatty acyl-CoA(4-) + NADPH <-> NADP(+) + a (3R)-3-hydroxyacyl-CoA  (intracellular)
   Genes: MetaCyc_GBYN_3256_MONOMER

149. MNXR20609_i, EC 5.1.2.3
   a (3R)-3-hydroxyacyl-CoA <-> a (3S)-3-hydroxyacyl-CoA  (intracellular)
   Genes: MetaCyc_GBYN_166_MONOMER

150. MNXR61444_i, EC 1.1.1.211, 1.1.1.35
   H(+) + NADH(2-) + 3-oxo-fatty acyl-CoA(4-) <-> a (3S)-3-hydroxyacyl-CoA + NAD(+)  (intracellular)
   Genes: MetaCyc_GBYN_166_MONOMER or MetaCyc_GBYN_2152_MONOMER or MetaCyc_GBYN_2601_MONOMER or MetaCyc_GBYN_3960_MONOMER

151. MNXR20333_i, EC 4.2.1.17, 4.2.1.74
   H2O + a trans-2-enoyl-CoA <-> a (3S)-3-hydroxyacyl-CoA  (intracellular)
   Genes: MetaCyc_GBYN_4859_MONOMER or MetaCyc_GBYN_490_MONOMER or MetaCyc_GBYN_1023_MONOMER or MetaCyc_GBYN_2601_MONOMER or MetaCyc_GBYN_2602_MONOMER or MetaCyc_GBYN_2606_MONOMER or MetaCyc_GBYN_3287_MONOMER or MetaCyc_GBYN_3699_MONOMER

152. MNXR63912_i, EC 1.6.5.3, 1.6.5.9
   H(+) + NADH(2-) + L-glutamine residue <-> an ubiquinol + NAD(+)  (intracellular)
   Genes: MetaCyc_GBYN_4210_MONOMER or MetaCyc_GBYN_4239_MONOMER or MetaCyc_GBYN_1047_MONOMER or MetaCyc_GBYN_1051_MONOMER or MetaCyc_GBYN_1053_MONOMER or MetaCyc_GBYN_1054_MONOMER or MetaCyc_GBYN_1055_MONOMER or MetaCyc_GBYN_1056_MONOMER or MetaCyc_GBYN_1059_MONOMER or MetaCyc_GBYN_1060_MONOMER or MetaCyc_GBYN_1061_MONOMER or MetaCyc_GBYN_1102_MONOMER or MetaCyc_GBYN_1978_MONOMER or MetaCyc_GBYN_2196_MONOMER or MetaCyc_GBYN_2200_MONOMER or MetaCyc_GBYN_2201_MONOMER or MetaCyc_GBYN_2204_MONOMER or MetaCyc_GBYN_2212_MONOMER or MetaCyc_GBYN_2837_MONOMER or MetaCyc_GBYN_3652_MONOMER

153. MNXR61961_i, EC 1.1.5.2
   beta-D-glucose + L-glutamine residue <-> an ubiquinol + D-glucono-1,5-lactone  (intracellular)
   Genes: MetaCyc_GBYN_3781_MONOMER or MetaCyc_GBYN_2272_MONOMER or MetaCyc_GBYN_737_MONOMER

154. MNXR62587_i, EC 1.10.3.10, 1.10.3.11
   5 H(+) + 2 H2O + 2 L-glutamine residue <-> 5 H(+) + 2 an ubiquinol + dioxygen  (intracellular)
   Genes: MetaCyc_GBYN_189_MONOMER or MetaCyc_GBYN_190_MONOMER

155. MNXR63906_i, EC 1.10.3.-
   4 H(+) + 2 H2O + 2 L-glutamine residue <-> 4 H(+) + 2 an ubiquinol + dioxygen  (intracellular)
   Genes: MetaCyc_GBYN_189_MONOMER or MetaCyc_GBYN_190_MONOMER

156. MNXR63940_i, EC 1.7.99.4
   nitrite + H2O + L-glutamine residue <-> an ubiquinol + nitrate  (intracellular)
   Genes: MetaCyc_GBYN_1000_MONOMER or MetaCyc_GBYN_4831_MONOMER

157. MNXR62045_i, EC 1.6.5.3
   5 H(+) + NADH(2-) + L-glutamine residue <-> 4 H(+) + an ubiquinol + NAD(+)  (intracellular)
   Genes: MetaCyc_GBYN_4210_MONOMER or MetaCyc_GBYN_4239_MONOMER or MetaCyc_GBYN_1047_MONOMER or MetaCyc_GBYN_1051_MONOMER or MetaCyc_GBYN_1053_MONOMER or MetaCyc_GBYN_1054_MONOMER or MetaCyc_GBYN_1055_MONOMER or MetaCyc_GBYN_1056_MONOMER or MetaCyc_GBYN_1059_MONOMER or MetaCyc_GBYN_1060_MONOMER or MetaCyc_GBYN_1061_MONOMER or MetaCyc_GBYN_1102_MONOMER or MetaCyc_GBYN_1413_MONOMER or MetaCyc_GBYN_1978_MONOMER or MetaCyc_GBYN_2196_MONOMER or MetaCyc_GBYN_2200_MONOMER or MetaCyc_GBYN_2201_MONOMER or MetaCyc_GBYN_2204_MONOMER or MetaCyc_GBYN_2211_MONOMER or MetaCyc_GBYN_2212_MONOMER or MetaCyc_GBYN_2837_MONOMER or MetaCyc_GBYN_3652_MONOMER or MetaCyc_GBYN_1049_MONOMER or MetaCyc_GBYN_1057_MONOMER or MetaCyc_GBYN_1058_MONOMER or MetaCyc_GBYN_2203_MONOMER or MetaCyc_GBYN_2207_MONOMER

158. MNXR61449_i, EC 1.10.2.2
   2 a reduced c-type cytochrome + L-glutamine residue <-> an ubiquinol + 2 ferricytochrome c  (intracellular)
   Genes: MetaCyc_GBYN_4517_MONOMER or MetaCyc_GBYN_1670_MONOMER or MetaCyc_GBYN_4403_MONOMER

159. MNXR63948_i, EC 1.3.5.2, 1.3.99.11
   (S)-dihydroorotate + L-glutamine residue <-> an ubiquinol + orotate  (intracellular)
   Genes: MetaCyc_GBYN_180_MONOMER

160. MNXR64189_i, EC 1.3.5.1
   succinate(2-) + L-glutamine residue <-> an ubiquinol + fumarate(2-)  (intracellular)
   Genes: MetaCyc_GBYN_3125_MONOMER

161. MNXR61470_i, EC 1.5.5.1
   a reduced electron-transfer flavoprotein + L-glutamine residue <-> an ubiquinol + an oxidized electron-transfer flavoprotein  (intracellular)
   Genes: MetaCyc_GBYN_793_MONOMER or MetaCyc_GBYN_2041_MONOMER or MetaCyc_GBYN_5356_MONOMER or MetaCyc_GBYN_6175_MONOMER

162. MNXR62271_i, EC 1.1.5.5
   ethanol + L-glutamine residue <-> an ubiquinol + acetaldehyde  (intracellular)
   Genes: MetaCyc_GBYN_4021_MONOMER or MetaCyc_GBYN_4828_MONOMER or MetaCyc_GBYN_5173_MONOMER or MetaCyc_GBYN_5323_MONOMER or MetaCyc_GBYN_6029_MONOMER or MetaCyc_GBYN_2047_MONOMER or MetaCyc_GBYN_3043_MONOMER

163. MNXR63900_i, EC 1.1.5.3
   L-glutamine residue + sn-glycerol 3-phosphate(2-) <-> an ubiquinol + glycerone phosphate  (intracellular)

164. MNXR21696_i, EC 2.1.1.64
   H(+) + an ubiquinol + S-adenosyl-L-homocysteine <-> S-adenosyl-L-methionine + a demethylated ubiquinol  (intracellular)
   Genes: MetaCyc_GBYN_2653_MONOMER

165. S-adenosyl-L-methionine:(E)-prop-1-ene-1,2,3-tricarboxylate 2'-O-methyltransferase (MNXR441_i), EC 2.1.1.144
   trans-aconitate(3-) + S-adenosyl-L-methionine <-> S-adenosyl-L-homocysteine + (2E)-3-(methoxycarbonyl)pent-2-enedioate(2-)  (intracellular)
   Genes: MetaCyc_GBYN_720_MONOMER

166. S-Adenosyl-L-methionine:unsaturated-phospholipid methyltransferase (cyclizing) (MNXR19362_i), EC 2.1.1.79
   H(+) + S-adenosyl-L-homocysteine + a phospholipid cyclopropane fatty acid <-> a phospholipid olefinic fatty acid + S-adenosyl-L-methionine  (intracellular)
   Genes: MetaCyc_GBYN_831_MONOMER or MetaCyc_GBYN_3600_MONOMER

167. MNXR24277_i
   S-adenosyl-L-homocysteine + a methylated ribosomal protein L11 <-> S-adenosyl-L-methionine + a non-methylated ribosomal protein L11  (intracellular)
   Genes: MetaCyc_GBYN_2083_MONOMER

168. MNXR19339_i, EC 2.1.1.100
   S-adenosyl-L-homocysteine + a protein c-terminal s-farnesyl-l-cysteine methyl ester <-> S-adenosyl-L-methionine + a protein c-terminal S-farnesyl-L-cysteine  (intracellular)
   Genes: MetaCyc_GBYN_94_MONOMER

169. MNXR61903_i, EC 2.1.1.80
   S-adenosyl-L-methionine + peptidyl-glutamate <-> a protein-L-glutamate--O5-methyl-ester + S-adenosyl-L-homocysteine  (intracellular)
   Genes: MetaCyc_GBYN_4076_MONOMER or MetaCyc_GBYN_3501_MONOMER or MetaCyc_GBYN_255_MONOMER

170. MNXR62022_i, EC 3.1.1.61
   methanol + peptidyl-glutamate <-> a protein-L-glutamate--O5-methyl-ester + H2O  (intracellular)
   Genes: MetaCyc_GBYN_256_MONOMER or MetaCyc_GBYN_3500_MONOMER

171. MNXR37817_i, EC 2.1.1.133
   S-adenosyl-L-homocysteine + cobalt-precorrin-5A <-> S-adenosyl-L-methionine + cobalt-precorrin-4  (intracellular)
   Genes: MetaCyc_GBYN_2964_MONOMER

172. MNXR37816_i, EC 2.1.1.131
   H(+) + S-adenosyl-L-methionine + cobalt-precorrin-3 <-> S-adenosyl-L-homocysteine + cobalt-precorrin-4  (intracellular)
   Genes: MetaCyc_GBYN_2967_MONOMER

173. MNXR19361_i, EC 2.1.1.77
   H(+) + S-adenosyl-L-homocysteine + a protein L-β-isoaspartate α-methyl ester <-> S-adenosyl-L-methionine + a [protein]-L-β-isoaspartate  (intracellular)
   Genes: MetaCyc_GBYN_1349_MONOMER or MetaCyc_GBYN_1417_MONOMER or MetaCyc_GBYN_1374_MONOMER or MetaCyc_GBYN_4271_MONOMER

174. MNXR62389_i, EC 2.1.1.197
   S-adenosyl-L-homocysteine + malonyl-CoA methyl ester <-> S-adenosyl-L-methionine + malonyl-CoA  (intracellular)

175. MNXR63788_i, EC 2.3.1.41
   H(+) + a palmitoyl-[acp] + malonyl-CoA <-> a 3-oxo-stearoyl-[acp] + CoA + CO(2)  (intracellular)
   Genes: MetaCyc_GBYN_208_MONOMER or MetaCyc_GBYN_970_MONOMER or MetaCyc_GBYN_1801_MONOMER or MetaCyc_GBYN_2503_MONOMER or MetaCyc_GBYN_4561_MONOMER

176. RXN3O-1803
   a palmitoyl-[acp] + a malonyl-[acp] <-> a 3-oxo-stearoyl-[acp] + CO(2) + holo-[acyl-carrier protein]  (intracellular)
   Genes: MetaCyc_GBYN_208_MONOMER

177. MNXR23932_i, EC 1.1.1.100
   H(+) + a 3-oxo-stearoyl-[acp] + NADPH <-> a (R)-3-hydroxystearoyl-[acp] + NADP(+)  (intracellular)
   Genes: MetaCyc_GBYN_3426_MONOMER

178. MNXR23933_i, EC 4.2.1.59
   a trans-octadec-2-enoyl-[acp] + H2O <-> a (R)-3-hydroxystearoyl-[acp]  (intracellular)

179. MNXR3146_i, EC 1.1.1.86
   H(+) + (S)-2-hydroxy-2-ethyl-3-oxobutanoate + NADPH <-> (2R,3R)-2,3-dihydroxy-3-methylpentanoate + NADP(+)  (intracellular)
   Genes: MetaCyc_GBYN_1971_MONOMER

180. MNXR62624_i, EC 1.1.1.36
   H(+) + β-ketovaleryl-CoA + NADPH <-> (R)-3-hydroxyvaleryl-CoA + NADP(+)  (intracellular)

181. MNXR63284_i, EC 1.1.1.36
   H(+) + NADPH + acetoacetyl-CoA <-> (R)-3-hydroxybutanoyl-CoA(4-) + NADP(+)  (intracellular)

182. MNXR63991_i, EC 2.3.1.-
   CoA + a poly-β-hydroxybutyrate <-> (R)-3-hydroxybutanoyl-CoA(4-) + a poly-β-hydroxybutyrate  (intracellular)
   Genes: MetaCyc_GBYN_1397_MONOMER

183. MNXR5499_i, EC 1.1.1.10
   H(+) + L-xylulose + NADPH <-> NADP(+) + xylitol  (intracellular)
   Genes: MetaCyc_GBYN_4114_MONOMER

184. MNXR22677_i
   H(+) + N-acetyl-L-2-aminoadipate 6-phosphate + NADPH <-> N-acetyl-L-2-aminoadipate semialdehyde + NADP(+) + phosphate  (intracellular)
   Genes: MetaCyc_GBYN_1017_MONOMER

185. MNXR1262_i
   H(+) + cobalt-precorrin-6A + NADPH <-> cobalt-precorrin-6B + NADP(+)  (intracellular)

186. MNXR17541_i, EC 2.1.1.-
   H(+) + S-adenosyl-L-homocysteine + cobalt-precorrin-7 <-> S-adenosyl-L-methionine + cobalt-precorrin-6B  (intracellular)
   Genes: MetaCyc_GBYN_2965_MONOMER

187. MNXR6043_i, EC 2.1.1.107
   S-adenosyl-L-homocysteine + precorrin-2(7-) <-> S-adenosyl-L-methionine + precorrin-1(8-)  (intracellular)
   Genes: MetaCyc_GBYN_1811_MONOMER

188. S-adenosyl-L-methionine:uroporphyrinogen-III C-methyltransferase (MNXR5475_i), EC 2.1.1.107
   H(+) + S-adenosyl-L-homocysteine + precorrin-1(8-) <-> S-adenosyl-L-methionine + uroporphyrinogen III(8-)  (intracellular)
   Genes: MetaCyc_GBYN_1811_MONOMER

189. MNXR57541_i, EC 2.1.1.221
   H(+) + S-adenosyl-L-homocysteine + N1-methylguanine9 in tRNA <-> guanine9 in tRNA + S-adenosyl-L-methionine  (intracellular)
   Genes: MetaCyc_GBYN_3208_MONOMER

190. MNXR5286_i, EC 2.1.1.107
   H(+) + 2 S-adenosyl-L-homocysteine + precorrin-2(7-) <-> 2 S-adenosyl-L-methionine + uroporphyrinogen III(8-)  (intracellular)
   Genes: MetaCyc_GBYN_1811_MONOMER

191. MNXR57540_i, EC 2.1.1.228
   H(+) + S-adenosyl-L-homocysteine + N1-methylguanine37 in tRNA <-> guanine37 in tRNA + S-adenosyl-L-methionine  (intracellular)
   Genes: MetaCyc_GBYN_3208_MONOMER

192. MNXR24120_i, EC 2.4.99.17
   2 H(+) + an epoxyqueuosine34 in tRNA + adenine + L-methionine zwitterion <-> a 7-aminomethyl-7-deazaguanosine34 in tRNA + S-adenosyl-L-methionine  (intracellular)
   Genes: MetaCyc_GBYN_1581_MONOMER

193. MNXR63854_i, EC 2.4.2.29
   7-ammoniomethyl-7-deazaguanine + a guanine34 in tRNA <-> a 7-aminomethyl-7-deazaguanosine34 in tRNA + guanine  (intracellular)
   Genes: MetaCyc_GBYN_1582_MONOMER

194. MNXR24172_i, EC 3.2.2.1
   H2O + guanosine <-> aldehydo-D-ribose + guanine  (intracellular)
   Genes: MetaCyc_GBYN_2953_MONOMER

195. MNXR22786_i
   H(+) + ribose-1-arsenate + dihydrolipoate <-> lipoate + aldehydo-D-ribose + arsenite(1-)  (intracellular)
   Genes: MetaCyc_GBYN_5870_MONOMER or MetaCyc_GBYN_5872_MONOMER or MetaCyc_GBYN_3629_MONOMER

196. MNXR6175_i, EC 3.2.2.3
   H2O + uridine <-> uracil + aldehydo-D-ribose  (intracellular)
   Genes: MetaCyc_GBYN_52_MONOMER

197. MNXR24255_i
   beta-D-ribose <-> aldehydo-D-ribose  (intracellular)

198. MNXR62118_i, EC 2.7.1.15
   H(+) + ADP + D-ribose 5-phosphate <-> aldehydo-D-ribose + ATP  (intracellular)
   Genes: MetaCyc_GBYN_4983_MONOMER or MetaCyc_GBYN_54_MONOMER

199. MNXR20082_i, EC 3.2.2.7
   H2O + adenosine <-> adenine + aldehydo-D-ribose  (intracellular)

200. MNXR5507_i, EC 3.2.2.-
   H2O + cytidine <-> aldehydo-D-ribose + cytosine  (intracellular)

201. MNXR37246_i, EC 3.2.2.1
   H2O + purine ribonucleoside <-> aldehydo-D-ribose + purine nucleobase  (intracellular)
   Genes: MetaCyc_GBYN_2953_MONOMER

202. MNXR24171_i, EC 3.2.2.1
   H2O + xanthosine <-> aldehydo-D-ribose + 9H-xanthine  (intracellular)
   Genes: MetaCyc_GBYN_2953_MONOMER

203. MNXR20463_i, EC 3.2.2.2
   H2O + inosine <-> aldehydo-D-ribose + hypoxanthine  (intracellular)

204. MNXR26379_i, EC 1.17.1.4
   2 H(+) + NADH(2-) + urate <-> 9H-xanthine + H2O + NAD(+)  (intracellular)
   Genes: MetaCyc_GBYN_4962_MONOMER or MetaCyc_GBYN_4963_MONOMER or MetaCyc_GBYN_2379_MONOMER or MetaCyc_GBYN_2380_MONOMER

205. MNXR23934_i, EC 1.3.1.9
   H(+) + NADH(2-) + a trans-octadec-2-enoyl-[acp] <-> a stearoyl-[acp] + NAD(+)  (intracellular)
   Genes: MetaCyc_GBYN_516_MONOMER or MetaCyc_GBYN_3559_MONOMER or MetaCyc_GBYN_5058_MONOMER

206. MNXR63775_i, EC 3.1.2.14
   H2O + a stearoyl-[acp] <-> H(+) + stearate + holo-[acyl-carrier protein]  (intracellular)

207. MNXR64047_i, EC 2.3.1.41
   a cis-delta13-C32:1-[acp] + a malonyl-[acp] <-> a cis-delta15-3-oxo-C34:1-[acp] + CO(2) + holo-[acyl-carrier protein]  (intracellular)
   Genes: MetaCyc_GBYN_970_MONOMER or MetaCyc_GBYN_1801_MONOMER or MetaCyc_GBYN_2503_MONOMER or MetaCyc_GBYN_4561_MONOMER

208. MNXR64051_i, EC 1.1.1.100
   H(+) + a cis-delta15-3-oxo-C34:1-[acp] + NADPH <-> a cis-delta15-3-hydroxyC34:1-[acp] + NADP(+)  (intracellular)
   Genes: MetaCyc_GBYN_3426_MONOMER

209. MNXR5632_i, EC 1.1.1.-, 1.1.1.42
   H(+) + oxalatosuccinate(3-) + NADPH <-> D-threo-isocitrate(3-) + NADP(+)  (intracellular)
   Genes: MetaCyc_GBYN_1640_MONOMER

210. MNXR444_i, EC 4.2.1.3
   H2O + cis-aconitate(3-) <-> D-threo-isocitrate(3-)  (intracellular)
   Genes: MetaCyc_GBYN_3225_MONOMER or MetaCyc_GBYN_4468_MONOMER

211. RXN-14047
   citrate <-> D-threo-isocitrate(3-)  (intracellular)
   Genes: MetaCyc_GBYN_3225_MONOMER or MetaCyc_GBYN_4468_MONOMER

212. MNXR3069_i, EC 1.1.1.42
   D-threo-isocitrate(3-) + NADP(+) <-> CO(2) + 2-oxoglutarate + NADPH  (intracellular)
   Genes: MetaCyc_GBYN_1640_MONOMER

213. MNXR61606_i, EC 2.6.1.57
   2-oxoglutarate + aromatic amino acid <-> L-glutamate + an aromatic oxo-acid  (intracellular)
   Genes: MetaCyc_GBYN_3631_MONOMER

214. MNXR63614_i, EC 6.3.5.11
   2 H2O + 2 ATP + 2 L-glutamine zwitterion + cobyrinate <-> 3 H(+) + 2 ADP + 2 L-glutamate + 2 phosphate + cob(II)yrinic acid a,c diamide(4-)  (intracellular)
   Genes: MetaCyc_GBYN_1810_MONOMER or MetaCyc_GBYN_3327_MONOMER

215. MNXR62101_i, EC 1.16.8.1
   3 H(+) + flavin mononucleotide + 2 cob(I)yrinate a,c-diamide <-> FMNH2 + 2 cob(II)yrinic acid a,c diamide(4-)  (intracellular)

216. MNXR23444_i, EC 1.14.99.40
   H(+) + NADH(2-) + FMNH2 + dioxygen <-> 5,6-dimethylbenzimidazole + D-erythrose 4-phosphate(2-) + unknown + NAD(+)  (intracellular)
   Genes: MetaCyc_GBYN_1689_MONOMER

217. MNXR23949_i, EC 1.3.1.9
   H(+) + NADH(2-) + a trans hex-2-enoyl-[acp] <-> a hexanoyl-[acp] + NAD(+)  (intracellular)

218. MNXR63793_i, EC 2.3.1.41
   H(+) + a hexanoyl-[acp] + malonyl-CoA <-> CoA + CO(2) + a 3-oxo-octanoyl-[acp]  (intracellular)
   Genes: MetaCyc_GBYN_208_MONOMER or MetaCyc_GBYN_970_MONOMER or MetaCyc_GBYN_1801_MONOMER or MetaCyc_GBYN_2503_MONOMER or MetaCyc_GBYN_4561_MONOMER

219. MNXR37881_i, EC 2.3.1.41
   CO(2) + a 3-oxo-octanoyl-[acp] + holo-[acyl-carrier protein] <-> a malonyl-[acp] + a hexanoyl-[acp]  (intracellular)

220. MNXR64038_i, EC 2.3.1.41
   a cis-docos-3-enoyl-[acp] + a malonyl-[acp] <-> a cis-delta5-3-oxo-C24:1-[acp] + CO(2) + holo-[acyl-carrier protein]  (intracellular)
   Genes: MetaCyc_GBYN_970_MONOMER or MetaCyc_GBYN_1801_MONOMER or MetaCyc_GBYN_2503_MONOMER or MetaCyc_GBYN_4561_MONOMER

221. MNXR64080_i, EC 1.1.1.100
   H(+) + a cis-delta5-3-oxo-C24:1-[acp] + NADPH <-> a cis-delta5-3-hydroxyC24:1-[acp] + NADP(+)  (intracellular)
   Genes: MetaCyc_GBYN_3426_MONOMER

222. S-(hydroxymethyl)glutathione:NADP+ oxidoreductase (MNXR8605_i), EC 1.1.1.284
   H(+) + NADPH + S-formylglutathionate(1-) <-> S-(hydroxymethyl)glutathione(1-) + NADP(+)  (intracellular)
   Genes: MetaCyc_GBYN_3032_MONOMER

223. RXN-14023
   glycolaldehyde + H(+) + NADPH <-> ethylene glycol + NADP(+)  (intracellular)
   Genes: MetaCyc_GBYN_6188_MONOMER or MetaCyc_GBYN_4392_MONOMER or MetaCyc_GBYN_4981_MONOMER or MetaCyc_GBYN_5125_MONOMER or MetaCyc_GBYN_612_MONOMER or MetaCyc_GBYN_2139_MONOMER or MetaCyc_GBYN_2534_MONOMER or MetaCyc_GBYN_2606_MONOMER or MetaCyc_GBYN_3279_MONOMER or MetaCyc_GBYN_3288_MONOMER or MetaCyc_GBYN_2727_MONOMER or MetaCyc_GBYN_3816_MONOMER

224. squalene synthase (MNXR55919_i), EC 2.5.1.21
   H(+) + 2 Farnesyl diphosphate + NADPH <-> 2 diphosphate(3-) + squalene + NADP(+)  (intracellular)
   Genes: MetaCyc_GBYN_6095_MONOMER

225. NADPH2:quinone oxidoreductase (MNXR35716_i), EC 1.6.5.5
   a quinone + NADPH <-> NADP(+) + semiquinone  (intracellular)
   Genes: MetaCyc_GBYN_704_MONOMER or MetaCyc_GBYN_1447_MONOMER

226. D-Gluconate:NADP+ 5-oxidoreductase (MNXR7181_i), EC 1.1.1.69
   H(+) + NADPH + 5-dehydro-D-gluconate <-> D-gluconate + NADP(+)  (intracellular)
   Genes: MetaCyc_GBYN_5918_MONOMER

227. MNXR32099_i, EC 1.3.1.54
   H(+) + NADPH + precorrin-6A <-> NADP(+) + precorrin-6B  (intracellular)
   Genes: MetaCyc_GBYN_2966_MONOMER

228. MNXR6719_i, EC 1.1.1.128, 1.1.1.264
   H(+) + NADPH + 5-dehydro-D-gluconate <-> L-idonate + NADP(+)  (intracellular)
   Genes: MetaCyc_GBYN_5916_MONOMER

229. MNXR21918_i, EC 1.1.1.264, 1.1.1.n8
   H(+) + NADH(2-) + 5-dehydro-D-gluconate <-> L-idonate + NAD(+)  (intracellular)

230. L-iditol:NAD+ 2-oxidoreductase (MNXR10015_i), EC 1.1.1.14
   H(+) + NADH(2-) + L-sorbopyranose <-> L-iditol + NAD(+)  (intracellular)
   Genes: MetaCyc_GBYN_2463_MONOMER

231. MNXR23952_i, EC 1.3.1.9
   H(+) + NADH(2-) + a trans dodec-2-enoyl-[acp] <-> a dodecanoyl-[acp] + NAD(+)  (intracellular)

232. MNXR37884_i, EC 2.3.1.41
   CO(2) + a 3-oxo-myristoyl-[acp] + holo-[acyl-carrier protein] <-> a dodecanoyl-[acp] + a malonyl-[acp]  (intracellular)

233. MNXR24531_i, EC 2.3.1.41
   CoA + CO(2) + a 3-oxo-behenoyl-[acp] <-> icosanoyl-CoA(4-) + a malonyl-[acp]  (intracellular)
   Genes: MetaCyc_GBYN_208_MONOMER or MetaCyc_GBYN_891_MONOMER or MetaCyc_GBYN_1802_MONOMER or MetaCyc_GBYN_3560_MONOMER or MetaCyc_GBYN_970_MONOMER or MetaCyc_GBYN_1801_MONOMER or MetaCyc_GBYN_2503_MONOMER or MetaCyc_GBYN_4561_MONOMER

234. MNXR37882_i, EC 2.3.1.41
   CO(2) + a 3-oxo-decanoyl-[acp] + holo-[acyl-carrier protein] <-> an octanoyl-[acp] + a malonyl-[acp]  (intracellular)

235. MNXR23950_i, EC 1.3.1.9
   H(+) + NADH(2-) + a trans oct-2-enoyl-[acp] <-> an octanoyl-[acp] + NAD(+)  (intracellular)

236. MNXR63794_i, EC 2.3.1.41
   H(+) + an octanoyl-[acp] + malonyl-CoA <-> CoA + CO(2) + a 3-oxo-decanoyl-[acp]  (intracellular)
   Genes: MetaCyc_GBYN_208_MONOMER or MetaCyc_GBYN_970_MONOMER or MetaCyc_GBYN_1801_MONOMER or MetaCyc_GBYN_2503_MONOMER or MetaCyc_GBYN_4561_MONOMER

237. MNXR23871_i, EC 1.1.1.100
   H(+) + NADPH + a 3-oxo-decanoyl-[acp] <-> NADP(+) + an (R)-3-hydroxydecanoyl-[acp]  (intracellular)
   Genes: MetaCyc_GBYN_3426_MONOMER

238. MNXR20342_i, EC 4.2.1.59
   H2O + a trans-Δ2-decenoyl-[acp] <-> an (R)-3-hydroxydecanoyl-[acp]  (intracellular)

239. MNXR61626_i, EC 1.1.1.157
   H(+) + NADPH + acetoacetyl-CoA <-> (S)-3-hydroxybutanoyl-CoA(4-) + NADP(+)  (intracellular)
   Genes: MetaCyc_GBYN_2684_MONOMER

240. MNXR62429_i, EC 1.1.1.35
   H(+) + NADH(2-) + acetoacetyl-CoA <-> (S)-3-hydroxybutanoyl-CoA(4-) + NAD(+)  (intracellular)
   Genes: MetaCyc_GBYN_166_MONOMER or MetaCyc_GBYN_2152_MONOMER or MetaCyc_GBYN_2601_MONOMER

241. MNXR23948_i, EC 1.3.1.9
   H(+) + NADH(2-) + a crotonyl-[acp] <-> a butyryl-[acp] + NAD(+)  (intracellular)
   Genes: MetaCyc_GBYN_516_MONOMER or MetaCyc_GBYN_3559_MONOMER or MetaCyc_GBYN_5058_MONOMER

242. MNXR63792_i, EC 2.3.1.41
   H(+) + a butyryl-[acp] + malonyl-CoA <-> CoA + CO(2) + a 3-oxo-hexanoyl-[acp]  (intracellular)
   Genes: MetaCyc_GBYN_208_MONOMER or MetaCyc_GBYN_970_MONOMER or MetaCyc_GBYN_1801_MONOMER or MetaCyc_GBYN_2503_MONOMER or MetaCyc_GBYN_4561_MONOMER

243. MNXR37880_i, EC 2.3.1.41
   CO(2) + a 3-oxo-hexanoyl-[acp] + holo-[acyl-carrier protein] <-> a butyryl-[acp] + a malonyl-[acp]  (intracellular)
   Genes: MetaCyc_GBYN_208_MONOMER

244. MNXR47463_i, EC 2.3.1.41
   CO(2) + an acetoacetyl-[acp] + holo-[acyl-carrier protein] <-> acetyl-[acyl-carrier protein] + a malonyl-[acp]  (intracellular)
   Genes: MetaCyc_GBYN_4185_MONOMER or MetaCyc_GBYN_208_MONOMER or MetaCyc_GBYN_891_MONOMER or MetaCyc_GBYN_1802_MONOMER or MetaCyc_GBYN_3560_MONOMER

245. MNXR37883_i, EC 2.3.1.41
   CO(2) + a 3-oxo-dodecanoyl-[acp] + holo-[acyl-carrier protein] <-> a decanoyl-[acp] + a malonyl-[acp]  (intracellular)
   Genes: MetaCyc_GBYN_208_MONOMER

246. MNXR23951_i, EC 1.3.1.9
   H(+) + NADH(2-) + a trans-Δ2-decenoyl-[acp] <-> a decanoyl-[acp] + NAD(+)  (intracellular)

247. MNXR63795_i, EC 2.3.1.41
   H(+) + a decanoyl-[acp] + malonyl-CoA <-> CoA + CO(2) + a 3-oxo-dodecanoyl-[acp]  (intracellular)
   Genes: MetaCyc_GBYN_208_MONOMER or MetaCyc_GBYN_970_MONOMER or MetaCyc_GBYN_1801_MONOMER or MetaCyc_GBYN_2503_MONOMER or MetaCyc_GBYN_4561_MONOMER

248. MNXR23874_i, EC 1.1.1.100
   H(+) + NADPH + a 3-oxo-dodecanoyl-[acp] <-> a (R)-3-hydroxydodecanoyl-[acp] + NADP(+)  (intracellular)
   Genes: MetaCyc_GBYN_3426_MONOMER

249. MNXR23875_i, EC 4.2.1.59
   H2O + a trans dodec-2-enoyl-[acp] <-> a (R)-3-hydroxydodecanoyl-[acp]  (intracellular)

250. MNXR27149_i, EC 1.1.1.-
   H(+) + 3-keto-beta-D-galactose + NADPH <-> beta-D-galactose + NADP(+)  (intracellular)

251. MNXR8754_i, EC 5.1.3.3, 5.1.3.-
   beta-D-galactose <-> alpha-D-galactose  (intracellular)
   Genes: MetaCyc_GBYN_3150_MONOMER

252. MNXR6513_i, EC 3.2.1.-, 3.2.1.22
   H2O + raffinose <-> sucrose + alpha-D-galactose  (intracellular)
   Genes: MetaCyc_GBYN_3977_MONOMER

253. MNXR20373_i, EC 2.7.1.6
   H(+) + alpha-D-galactose 1-phosphate(2-) + ADP <-> ATP + alpha-D-galactose  (intracellular)

254. MNXR21524_i, EC 3.2.1.22
   stachyose + H2O <-> alpha-D-galactose + raffinose  (intracellular)
   Genes: MetaCyc_GBYN_3977_MONOMER or MetaCyc_GBYN_3972_MONOMER

255. MNXR20123_i, EC 3.2.1.22
   H2O + beta-melibiose <-> beta-D-glucose + alpha-D-galactose  (intracellular)
   Genes: MetaCyc_GBYN_3977_MONOMER or MetaCyc_GBYN_3972_MONOMER

256. MNXR63104_i, EC 3.2.1.21
   H2O + neolinustatin <-> beta-D-glucose + lotaustralin  (intracellular)
   Genes: MetaCyc_GBYN_670_MONOMER or MetaCyc_GBYN_2933_MONOMER

257. MNXR49061_i, EC 3.2.1.21
   beta-D-glucose + a non glucosylated glucose acceptor <-> beta-D-glucoside + H2O  (intracellular)
   Genes: MetaCyc_GBYN_670_MONOMER or MetaCyc_GBYN_2933_MONOMER

258. cellobiose glucohydrolase (MNXR10073_i), EC 3.2.1.108, 3.2.1.21, 3.2.1.74
   2 beta-D-glucose <-> beta-cellobiose + H2O  (intracellular)
   Genes: MetaCyc_GBYN_670_MONOMER or MetaCyc_GBYN_2933_MONOMER

259. MNXR39730_i, EC 2.4.1.25
   beta-D-glucose + alpha-maltotetraose <-> alpha-maltotriose + beta-maltose  (intracellular)

260. MNXR61672_i, EC 3.2.1.1
   starch + H2O <-> glucose + beta-maltose  (intracellular)
   Genes: MetaCyc_GBYN_4805_MONOMER

261. MNXR62565_i, EC 3.2.1.-
   starch + H2O <-> D-glucopyranose + linear maltodextrin + beta-maltose  (intracellular)
   Genes: MetaCyc_GBYN_4805_MONOMER

262. MNXR61690_i, EC 3.2.1.141
   alpha,alpha-trehalose + linear maltodextrin <-> a maltooligosyl-trehalose  (intracellular)
   Genes: MetaCyc_GBYN_4805_MONOMER

263. MNXR61837_i, EC 5.4.99.15
   linear maltodextrin <-> a maltooligosyl-trehalose  (intracellular)
   Genes: MetaCyc_GBYN_5430_MONOMER

264. MNXR63227_i, EC 3.2.1.68
   H2O + glycogen <-> linear maltodextrin  (intracellular)
   Genes: MetaCyc_GBYN_4806_MONOMER

265. 1,4-alpha-D-Glucan:orthophosphate alpha-D-glucosyltransferase (MNXR59286_i), EC 2.4.1.1
   linear maltodextrin + phosphate <-> linear maltodextrin + alpha-D-glucose 1-phosphate(2-)  (intracellular)
   Genes: MetaCyc_GBYN_2884_MONOMER

266. D-Glucose-1-phosphate phosphohydrolase (MNXR33042_i), EC 3.1.3.10
   H2O + alpha-D-glucose 1-phosphate(2-) <-> D-glucopyranose + phosphate  (intracellular)

267. MNXR61962_i, EC 5.3.1.5
   D-glucopyranose <-> keto-D-fructose  (intracellular)
   Genes: MetaCyc_GBYN_2937_MONOMER

268. MNXR21907_i, EC 1.1.1.14
   H(+) + NADH(2-) + keto-D-fructose <-> D-glucitol + NAD(+)  (intracellular)
   Genes: MetaCyc_GBYN_2463_MONOMER

269. MNXR23954_i, EC 1.3.1.9
   H(+) + NADH(2-) + a trans hexadecenoyl-[acp] <-> a palmitoyl-[acp] + NAD(+)  (intracellular)

270. MNXR38007_i, EC 2.3.1.51
   1-palmitoyl-sn-glycerol 3-phosphate + a palmitoyl-[acp] <-> dipalmitoyl phosphatidate + holo-[acyl-carrier protein]  (intracellular)
   Genes: MetaCyc_GBYN_2696_MONOMER

271. MNXR64018_i, EC 2.3.1.41
   a cis-delta19-C38:1-[acp] + a malonyl-[acp] <-> a cis-delta21-3-oxo-C40:1-[acp] + CO(2) + holo-[acyl-carrier protein]  (intracellular)
   Genes: MetaCyc_GBYN_208_MONOMER

272. MNXR64043_i, EC 1.1.1.100
   H(+) + a cis-delta21-3-oxo-C40:1-[acp] + NADPH <-> a cis-delta21-3-hydroxyC40:1-[acp] + NADP(+)  (intracellular)
   Genes: MetaCyc_GBYN_3426_MONOMER

273. 2-mercaptoethanesulfonate,acetoacetate:NADP+ oxidoreductase (decarboxylating) (MNXR6993_i), EC 1.8.1.5
   acetoacetate + coenzyme M + NADP(+) <-> CO(2) + 2-oxopropyl-CoM(1-) + NADPH  (intracellular)